filtered-Reactions.tbl (DriesClose/Validation-PaRMMoSaHN): cyanide degradation
Organism: an organism or community that the file does not name
3 reactions and 2 genes.

1. Cysteine hydrogen-sulfide-lyase (adding HCN), EC 4.4.1.9
   HCN + Cysteine ⇌ H+ + H2S + L-3-Cyanoalanine  (cytosol)
   Genes: BCPNCO_04920 or BCPNCO_11455

2. L-cysteine hydrogen-sulfide-lyase (adding HCN), EC 4.4.1.9
   L-Cysteine + HCN → H+ + H2S + L-3-Cyanoalanine  (cytosol)
   Genes: BCPNCO_04920 or BCPNCO_11455

3. Cysteine hydrogen-sulfide-lyase (adding HCN), EC 4.4.1.9
   HCN + D-Cysteine → H+ + H2S + L-3-Cyanoalanine  (cytosol)
   Genes: BCPNCO_04920 or BCPNCO_11455

Genes: BCPNCO_04920, BCPNCO_11455